One subsystem of Photorhabdus_luminescens_subsp._laumondii_TTO1_SEED_model (yw595/SEED), a genome-scale metabolic model of Photorhabdus laumondii subsp. laumondii TTO1: 13 reactions and 15 genes.

1. L-threonine ammonia-lyase, EC 4.3.1.19
   L-Threonine -> NH3 + 2-Oxobutyrate  (cytosol)
   Genes: (peg.4466) or (peg.772) or (peg.2555)

2. (S)-2-Aceto-2-hydroxybutanoate pyruvate-lyase (carboxylating), EC 2.2.1.6
   2-Oxobutyrate + 2-Hydroxyethyl-ThPP <-> TPP + 2-Aceto-2-hydroxybutanoate  (cytosol)
   Genes: (peg.3497 and peg.3498) or (peg.4469 and peg.4470)

3. 2-Acetolactate pyruvate-lyase (carboxylating), EC 2.2.1.6
   TPP + ALCTT <-> Pyruvate + 2-Hydroxyethyl-ThPP  (cytosol)
   Genes: (peg.3497 and peg.3498) or (peg.4469 and peg.4470)

4. (S)-2-Aceto-2-hydroxybutanoate:NADP+ oxidoreductase (isomerizing), EC 1.1.1.86
   2-Aceto-2-hydroxybutanoate <-> (R)-3-Hydroxy-3-methyl-2-oxopentanoate  (cytosol)
   Genes: peg.4453

5. (R)-2,3-Dihydroxy-3-methylpentanoate:NADP+ oxidoreductase, EC 1.1.1.86
   NADP + 2,3-Dihydroxy-3-methylvalerate <-> NADPH + H+ + (R)-3-Hydroxy-3-methyl-2-oxopentanoate  (cytosol)
   Genes: peg.4453

6. (R)-2,3-Dihydroxy-3-methylbutanoate:NADP+ oxidoreductase, EC 1.1.1.86
   NADP + 2,3-Dihydroxy-isovalerate <-> NADPH + H+ + 2-Oxo-3-hydroxyisovalerate  (cytosol)
   Genes: peg.4453

7. 2-Acetolactate methylmutase, EC 5.4.99.3
   ALCTT <-> 2-Oxo-3-hydroxyisovalerate  (cytosol)
   Genes: peg.4453

8. 2,3-Dihydroxy-3-methylbutanoate hydro-lyase, EC 4.2.1.9
   2,3-Dihydroxy-isovalerate -> H2O + 3-Methyl-2-oxobutanoate  (cytosol)
   Genes: peg.4467

9. 3-Carboxy-3-hydroxy-4-methylpentanoate 3-methyl-2-oxobutanoate-lyase, EC 4.1.3.12
   H2O + Acetyl-CoA + 3-Methyl-2-oxobutanoate -> CoA + H+ + 2-Isopropylmalate  (cytosol)
   Genes: peg.3505

10. 2-Isopropylmalate hydro-lyase, EC 4.2.1.33
   2-Isopropylmalate <-> H2O + 2-Isopropylmaleate  (cytosol)
   Genes: (peg.1761 and peg.1762) or (peg.3507 and peg.3508)

11. 3-Isopropylmalate hydro-lyase, EC 4.2.1.33
   3-Isopropylmalate <-> H2O + 2-Isopropylmaleate  (cytosol)
   Genes: (peg.1761 and peg.1762) or (peg.3507 and peg.3508)

12. (R)-2,3-Dihydroxy-3-methylpentanoate hydro-lyase, EC 4.2.1.9
   2,3-Dihydroxy-3-methylvalerate -> H2O + 3MOP  (cytosol)
   Genes: peg.4467

13. 3-Isopropylmalate:NAD+ oxidoreductase, EC 1.1.1.85
   NAD + 3-Isopropylmalate <-> NADH + H+ + 2-isopropyl-3-oxosuccinate  (cytosol)
   Genes: peg.3506

Subsystem: Branched-Chain Amino Acid Biosynthesis